Histidine metabolism in Timonella senegalensis JC301
Subsystem of 1095772.3 (emmamglass/ProbioticsAndWomensHealth), a genome-scale metabolic model of Timonella senegalensis JC301. It holds 13 reactions and 16 genes.
The model file names no subsystems; reactions are grouped by the subsystem or pathway that their identifiers have in BiGG, VMH, KEGG or MetaCyc, so a group may be only a fragment of its pathway.
Gene identifiers with a prefix, such as nal:B005_4874, appear to be sequence matches in KEGG and can belong to other species.

- Imidazole acetaldehyde + H2O + NAD <-> 4-Imidazoleacetate + NADH + 2 H+ in the cytosol. Imidazole acetaldehyde:NAD+ oxidoreductase (EC 1.2.1.3), encoded by nal:B005_4874.
- ATP + PRPP -> PPi + H+ + Phosphoribosyl-ATP in the cytosol. Phosphoribosyladenosine Triphosphate:Pyrophosphate Phosphoribosyltransferase (EC 2.4.2.17), encoded by jde:Jden_1309.
- Phosphoribosyl-ATP + H2O -> Phosphoribosyl-AMP + PPi + 2 H+ in the cytosol. Phosphoribosyl-Atp Pyrophosphatase (EC 3.6.1.31), encoded by vff:VITFI_CDS0187 or jde:Jden_1310.
- H2O + Phosphoribosyl-AMP <-> phosphoribosylformiminoaicar-phosphate in the cytosol. 1-(5-phospho-D-ribosyl)-AMP 1,6-hydrolase (EC 3.5.4.19), encoded by vff:VITFI_CDS0187 or ske:Sked_20790.
- phosphoribosylformiminoaicar-phosphate <-> phosphoribulosylformimino-AICAR-phosphate in the cytosol. 1-(5-Phosphoribosyl)-5-[(5-Phosphoribosylamino)Methylideneamino]Imidazole-4-Carboxamide Ketol-Isomerase (EC 5.3.1.16), encoded by pbj:VN24_11100.
- phosphoribulosylformimino-AICAR-phosphate + L-Glutamine -> D-erythro-imidazol-glycerol-phosphate + L-Glutamate + H+ + AICAR in the cytosol. GLUTAMIDOTRANS-RXN (EC 2.4.2.-, 4.1.3.-, 4.3.2.10), encoded by jde:Jden_1095 or rsy:RSUY_05230 or ske:Sked_20830.
- imidazole acetol-phosphate + L-Glutamate <-> L-histidinol-phosphate + 2-Oxoglutarate in the cytosol. 5-Amino-2-oxopentanoate:2-oxoglutarate aminotransferase (EC 2.6.1.9), encoded by ske:Sked_22550 or ske:Sked_35930.
- H2O + L-histidinol-phosphate -> Phosphate + L-Histidinol in the cytosol. HISTIDPHOS-RXN (EC 3.1.3.15), encoded by jde:Jden_1814.
- L-Histidinol + NAD <-> NADH + H+ + L-Histidinal in the cytosol. Histidinol dehydrogenase (EC 1.1.1.23), encoded by jde:Jden_1089.
- L-Histidinal + H2O + NAD <-> L-Histidine + NADH + 2 H+ in the cytosol. Histidinal dehydrogenase (EC 1.1.1.23), encoded by jde:Jden_1089.
- D-erythro-imidazol-glycerol-phosphate -> H2O + imidazole acetol-phosphate in the cytosol. D-erythro-1-(Imidazol-4-yl)glycerol 3-phosphate hydro-lyase (EC 4.2.1.19), encoded by iva:Isova_1315.
- 4-Imidazolone-5-propanoate + H2O -> N-Formimino-L-glutamate in the cytosol. 4-imidazolone-5-propanoate amidohydrolase (EC 3.5.2.7), encoded by psuu:Psuf_022390.
- H2O + N-Formimino-L-glutamate <-> N-Formyl-L-glutamate + NH3 in the cytosol. N-Formimino-L-glutamate iminohydrolase (EC 3.5.3.13), encoded by mno:Mnod_1040.

Genes: vff:VITFI_CDS0187, jde:Jden_1310, ske:Sked_20790, jde:Jden_1089, ske:Sked_22550, ske:Sked_35930, nal:B005_4874, jde:Jden_1095, rsy:RSUY_05230, ske:Sked_20830, jde:Jden_1814, pbj:VN24_11100, jde:Jden_1309, psuu:Psuf_022390, iva:Isova_1315, mno:Mnod_1040